A KEGG organism pathway
Organism: Granulibacter bethesdensis CGDNIH4 (Prokaryotes > Bacteria > Alphaproteobacteria > Granulibacter)
Genes are placed on KEGG's reference pathway by orthology. The organism may not use every step.

## Interactions and regulation (reference wiring, genes placed by orthology)
Key: -> activation, -| inhibition, => induced expression, =| repressed expression, --- binding, -+- dissociation, ..> indirect effect, -/- lost interaction, ... state change.
GbCGDNIH4_1943 [iscS]/GbCGDNIH4_1944 [iscS] -> GbCGDNIH4_0971 [TST]
GbCGDNIH4_1943 [iscS]/GbCGDNIH4_1944 [iscS] -> GbCGDNIH4_0218 [tusA]
GbCGDNIH4_2086 [moaD] --- GbCGDNIH4_2117 [moeB]
GbCGDNIH4_2086 [moaD] -> GbCGDNIH4_2087 [MOCS2B]
GbCGDNIH4_1943 [iscS]/GbCGDNIH4_1944 [iscS] -> GbCGDNIH4_2117 [moeB]

## Genes
GbCGDNIH4_1943: Selenocysteine lyase [K04487; EC 2.8.1.7]
GbCGDNIH4_1944: Selenocysteine lyase [K04487; EC 2.8.1.7]
GbCGDNIH4_0971: 3-mercaptopyruvate sulfurtransferase [K01011; EC 2.8.1.1, 2.8.1.2]
GbCGDNIH4_0218: putative transcriptional regulatory protein [K04085; EC 2.8.1.-]
GbCGDNIH4_2087: Molybdopterin converting factor, large subunit [K03635; EC 2.8.1.12]
GbCGDNIH4_0592: Molybdenum cofactor biosynthesis protein A [K03639; EC 4.1.99.22]
GbCGDNIH4_2086: Molybdopterin converting factor, small subunit [K03636]
GbCGDNIH4_2117: Molybdopterin biosynthesis MoeB protein [K21029; EC 2.7.7.80]
GbCGDNIH4_0818: Molybdenum cofactor biosynthesis protein C [K03637; EC 4.6.1.17]
GbCGDNIH4_1853: Molybdenum cofactor biosynthesis protein B [K03638; EC 2.7.7.75]
GbCGDNIH4_7036: ThiS protein [K03154]

The pathway described above: Sulfur relay system - Granulibacter bethesdensis CGDNIH4
KEGG pathway gbs04122
Class: Genetic Information Processing > Folding, sorting and degradation
